Naphthalene degradation in Klebsiella pneumoniae ATCC BAA 2146
Subsystem of AGORA2 Klebsiella pneumoniae ATCC BAA 2146, a genome-scale metabolic model of Klebsiella pneumoniae ATCC BAA 2146, version 2.01. It holds 5 reactions and 3 genes.
Reactions are grouped by the subsystem they have in other AGORA2 strains.

1. salicylate,NADH:oxygen oxidoreductase (HSNOOX), EC 1.14.13.1
   4-Hydroxymethylsalicylate + 2 H+ + NADH + O2 → 4-Hydroxymethylcatechol + CO2 + H2O + NAD+  (cytoplasm)
   Genes: G000_RS17845

2. salicylate,NADH:oxygen oxidoreductase (MCREAOOX), EC 1.14.13.1
   2 H+ + m-Cresotic acid + NADH + O2 → 4-Methylcatechol + CO2 + H2O + NAD+  (cytoplasm)
   Genes: G000_RS17845

3. Spore photoproduct lyase (EC 4.1.99.-) (NP2MSUCCS)
   2-Methylnaphthalene + Fumarate → Naphthyl-2-methyl-succinic acid  (cytoplasm)
   Genes: WP_002916855.1

4. Acetyl-CoA:acetoacetyl-CoA transferase, alpha subunit (EC 2.8.3.8) (SNCOAT), EC 2.8.3.-
   Naphthyl-2-methyl-succinic acid + Succinyl-CoA ⇌ Naphthyl-2-methyl-succinyl-CoA + Succinate  (cytoplasm)
   Genes: G000_RS17675 and G000_RS17675

5. salicylate,NADH:oxygen oxidoreductase (SNOOX), EC 1.14.13.1
   3-Methylsalicylate + 2 H+ + NADH + O2 → 3-Methylcatechol + CO2 + H2O + NAD+  (cytoplasm)
   Genes: G000_RS17845